AGORA2 Streptococcus agalactiae CCUG 37736: Terpenoid backbone biosynthesis
Organism: Streptococcus agalactiae CCUG 37736
8 reactions and 6 genes.

1. geranylgeranyltranstransferase, EC 2.5.1.81
   2-trans,6-trans,10-trans-geranylgeranyl diphosphate(3-) + Isopentenyl diphosphate => all-trans-Pentaprenyl diphosphate + Diphosphate  (cytosol)
   Genes: SAG0059_RS118590

2. trans-pentaprenyltranstransferase, EC 2.5.1.90
   Isopentenyl diphosphate + all-trans-Pentaprenyl diphosphate => all-trans-Hexaprenyl diphosphate + Diphosphate  (cytosol)
   Genes: SAG0059_RS118590

3. trans-hexaprenyltranstransferase, EC 2.5.1.30
   all-trans-Hexaprenyl diphosphate + Isopentenyl diphosphate => all-trans-Heptaprenyl diphosphate + Diphosphate  (cytosol)
   Genes: unknown gene and SAG0059_RS118590

4. all-trans-Heptaprenyltransferase, EC 2.5.1.90
   all-trans-Heptaprenyl diphosphate + Isopentenyl diphosphate => all-trans-Octaprenyl diphosphate + Diphosphate  (cytosol)

5. dimethylallyl-diphosphate:leachianone-G 2-dimethylallyltransferase
   Dimethylallyl diphosphate + Leachianone G <=> Diphosphate + Sophoraflavanone G  (cytosol)
   Genes: SAG0059_RS120050

6. 2-C-methyl-D-erythritol 4-phosphate cytidylyltransferase, EC 2.7.7.60
   2-C-methyl-D-erythritol 4-phosphate + CTP + H+ => 4-(cytidine 5-diphospho)-2-C-methyl-D-erythritol + Diphosphate  (cytosol)
   Genes: WP_001865311.1 or SAG0059_RS111755

7. 4-(cytidine 5-diphospho)-2-C-methyl-D-erythritol kinase, EC 2.7.1.148
   4-(cytidine 5-diphospho)-2-C-methyl-D-erythritol + ATP => 2-phospho-4-(cytidine 5-diphospho)-2-C-methyl-D-erythritol + ADP + H+  (cytosol)
   Genes: SAG0059_RS116010

8. S-prenyl-L-cysteine:oxygen oxidoreductase
   H2O + O2 + Prenyl-L-cysteine => L-cysteine + Hydrogen peroxide + Prenal  (cytosol)
   Genes: WP_000438899.1